Folate metabolism in Clostridium botulinum BKT015925
Subsystem of AGORA2 Clostridium botulinum BKT015925, a genome-scale metabolic model of Clostridium botulinum BKT015925, version 2.01. It holds 20 reactions and 18 genes.

1. 5-Formyltetrahydrofolate:L-glutamate N-formiminotransferase (5MTHFGLUNFT)
   5-formyltetrahydrofolate(2-) + L-glutamate <=> H+ + N-Formyl-L-glutamate + 5,6,7,8-Tetrahydrofolate  (cytosol)
   Genes: CBC4_RS07480 or WP_013725698.1

2. Dihydrofolate Reductase (DHFR), EC 1.5.1.3
   7,8-Dihydrofolate + H+ + NADPH <=> NADP+ + 5,6,7,8-Tetrahydrofolate  (cytosol)
   Genes: 929506.3.646_12.peg

3. TetrahydrofolateL-glutamate gamma-ligase (ADP-forming) (FPGS_tm), EC 6.3.2.17
   ATP + L-glutamate + 5,6,7,8-Tetrahydrofolate => ADP + H+ + phosphate + Tetrahydrofolyl-[Glu](2)  (cytosol)
   Genes: 929506.3.1234_11_19.peg

4. Formate-Tetrahydrofolate Ligase (FTHFL), EC 6.3.2.17
   ATP + Formate + 5,6,7,8-Tetrahydrofolate => 10-Formyltetrahydrofolate + ADP + phosphate  (cytosol)
   Genes: CBC4_RS00905 or WP_013724398.1

5. Folylpolyglutamate Synthetase (10Fthf) (FPGS7), EC 6.3.2.17
   10-Formyltetrahydrofolate + ATP + 4 L-glutamate => 10-formyltetrahydrofolate-[Glu](5) + ADP + 3 H2O + H+ + phosphate  (cytosol)
   Genes: CBC4_RS04610 and (WP_029169689.1 or CBC4_RS04610)

6. Methenyltetrahydrofolate Cyclohydrolase (MTHFC), EC 3.5.4.9
   H2O + 5,10-Methenyltetrahydrofolate <=> 10-Formyltetrahydrofolate + H+  (cytosol)
   Genes: (CBC4_RS00905 or WP_013724398.1) or (CBC4_RS06290 and CBC4_RS06290)

7. Glutamate formiminotransferase (EC 2.1.2.5) @ Glutamate formyltransferase (GLUFORT)
   5-Formiminotetrahydrofolate + L-glutamate <=> N-Formimidoyl-L-glutamate + H+ + 5,6,7,8-Tetrahydrofolate  (cytosol)
   Genes: CBC4_RS07480 or WP_013725698.1

8. Glycine Cleavage System (GLYCL), EC 2.1.2.10
   Glycine + NAD+ + 5,6,7,8-Tetrahydrofolate => CO2 + 5,10-Methylenetetrahydrofolate + NADH + Ammonium  (cytosol)
   Genes: CBC4_RS08730 or WP_013725949.1

9. methylenetetrahydrofolate reductase NADPH2 (METFR), EC 1.5.1.20
   5-Methyltetrahydrofolate + NADP+ <=> 2 H+ + 5,10-Methylenetetrahydrofolate + NADPH  (cytosol)

10. Methylenetetrahydrofolate Dehydrogenase (NADP) (MTHFD), EC 1.5.1.5
   5,10-Methylenetetrahydrofolate + NADP+ <=> 5,10-Methenyltetrahydrofolate + NADPH  (cytosol)
   Genes: CBC4_RS06290 and CBC4_RS06290

11. aminomethyltransferase (FOMETR)
   5-formyltetrahydrofolate(2-) + H+ <=> H2O + 5,10-Methenyltetrahydrofolate  (cytosol)
   Genes: WP_013725949.1 or CBC4_RS08730

12. Formiminotetrahydrofolate Cyclodeaminase (Ec 4.3.1.4) (FORTHFC), EC 3.2.1.18
   5-Formiminotetrahydrofolate + 2 H+ <=> 5,10-Methenyltetrahydrofolate + Ammonium  (cytosol)
   Genes: CBC4_RS05120

13. rxn03005 (THFHL)
   N2-Formyl-N1-(5-phospho-D-ribosyl)glycinamide + 2 H+ + 5,6,7,8-Tetrahydrofolate <=> N1-(5-Phospho-D-ribosyl)glycinamide + H2O + 5,10-Methenyltetrahydrofolate  (cytosol)
   Genes: WP_013725949.1 or CBC4_RS08730

14. alkaline phosphatase (Dihydroneopterin) (AKP1), EC 3.1.3.1
   7,8-dihydroneopterin 3-triphosphate(4-) + 3 H2O => Dihydroneopterin + 2 H+ + 3 phosphate  (cytosol)
   Genes: WP_039244075.1

15. dihydroneopterin aldolase (DHNPA), EC 4.1.2.25
   Dihydroneopterin => 2-Amino-4-hydroxy-6-hydroxymethyl-7,8-dihydropteridine + glycolaldehyde  (cytosol)

16. dihydropteroate synthase (DHPS), EC 2.5.1.15
   2-Amino-4-hydroxy-6-hydroxymethyl-7,8-dihydropteridine + 4-Aminobenzoate => Dihydropteroate + H2O  (cytosol)
   Genes: WP_013726530.1

17. dihydrofolate synthase (DHFS), EC 6.3.2.12
   ATP + Dihydropteroate + L-glutamate => ADP + 7,8-Dihydrofolate + H+ + phosphate  (cytosol)
   Genes: 929506.3.1234_11_19.peg

18. dihydrofolate reductase (DHFOR2), EC 1.5.1.3
   7,8-Dihydrofolate + NADP+ <=> Folate + NADPH  (cytosol)
   Genes: CBC4_RS01725

19. Meso-diaminopimelate D-dehydrogenase (DAPMDH), EC 1.4.1.16
   meso-2,6-Diaminoheptanedioate + H2O + NADP+ <=> H+ + L-2-Amino-6-oxopimelate + NADPH + Ammonium  (cytosol)
   Genes: 929506.3.838.peg

20. 5-Formethyltetrahydrofolate Cyclo-Ligase (FTHFCL), EC 6.3.3.2
   5-formyltetrahydrofolate(2-) + ATP => ADP + 5,10-Methenyltetrahydrofolate + phosphate  (cytosol)
   Genes: WP_013725054.1 or CBC4_RS04255

Genes: CBC4_RS07480, WP_013725698.1, WP_039244075.1, 929506.3.838.peg, CBC4_RS01725, 929506.3.646_12.peg, 929506.3.1234_11_19.peg, WP_013726530.1, WP_013725949.1, CBC4_RS08730, CBC4_RS05120, CBC4_RS04610, WP_029169689.1, WP_013725054.1, CBC4_RS04255, CBC4_RS00905, WP_013724398.1, CBC4_RS06290